Polyprenyl Metabolism in Butyricimonas synergistica DSM 23225
Subsystem of EMBL GEMs Butyricimonas synergistica DSM 23225, a genome-scale metabolic model of Butyricimonas synergistica DSM 23225. It holds 3 reactions and 1 gene.
The model file names no subsystems; reactions are grouped by the subsystem or pathway that their identifiers have in BiGG, VMH, KEGG or MetaCyc, so a group may be only a fragment of its pathway.

1. Decaprenyl synthase (DPPS), EC 2.5.1.91
   Farnesyl diphosphate + 7 Isopentenyl diphosphate => 7 Diphosphate + All trans Decaprenyl diphosphate  (cytosol)
   Genes: WP_018338496.1

2. Undecaprenyl-diphosphate synthase (UDPDPS)
   Isopentenyl diphosphate + All trans Decaprenyl diphosphate => Diphosphate + Undecaprenyl diphosphate  (cytosol)
   Genes: WP_018338496.1

3. 2C-methyl-D-erythritol 2,4 cyclodiphosphate dehydratase (MECDPDH)
   2-C-methyl-D-erythritol 2,4-cyclodiphosphate + H+ => 1-hydroxy-2-methyl-2-(E)-butenyl 4-diphosphate + H2O  (cytosol)